A KEGG organism pathway
Organism: Stenotrophomonas sp. Pemsol (Prokaryotes > Bacteria > other Gammaproteobacteria > Stenotrophomonas)
Genes are placed on KEGG's reference pathway by orthology. The organism may not use every step.
Only part of this genome's gene assignments is listed here.

Reaction sequence 1
Step 1: Pyruvate => (S)-2-Acetolactate. (S)-2-Acetolactate + CO2 <=> 2 Pyruvate (R00226, EC 2.2.1.6). Catalysed by acetolactate synthase II small subunit: PEM_14220.
Step 2: (S)-2-Acetolactate <=> 3-Hydroxy-3-methyl-2-oxobutanoic acid (R05071, EC 1.1.1.86). Catalysed by ketol-acid reductoisomerase: PEM_14210.
Step 3: 3-Hydroxy-3-methyl-2-oxobutanoic acid => (R)-2,3-Dihydroxy-3-methylbutanoate. (R)-2,3-Dihydroxy-3-methylbutanoate + NADP+ <=> 3-Hydroxy-3-methyl-2-oxobutanoic acid + NADPH + H+ (R04440, EC 1.1.1.86). Catalysed by ketol-acid reductoisomerase: PEM_14210.
* Alternative to steps 2-3: (S)-2-Acetolactate => (R)-2,3-Dihydroxy-3-methylbutanoate. (R)-2,3-Dihydroxy-3-methylbutanoate + NADP+ <=> (S)-2-Acetolactate + NADPH + H+ (R04439, EC 1.1.1.86). Catalysed by ketol-acid reductoisomerase: PEM_14210.
Step 4: (R)-2,3-Dihydroxy-3-methylbutanoate => 3-Methyl-2-oxobutanoic acid. (R)-2,3-Dihydroxy-3-methylbutanoate <=> 3-Methyl-2-oxobutanoic acid + H2O (R04441, EC 4.2.1.9). Catalysed by dihydroxy-acid dehydratase: PEM_17435.
Step 5: 3-Methyl-2-oxobutanoic acid <=> L-Valine. L-Valine + 2-Oxoglutarate <=> 3-Methyl-2-oxobutanoic acid + L-Glutamate (R01214, EC 2.6.1.42). Catalysed by branched-chain amino acid aminotransferase: PEM_02095.
Step 6: New starting compound: 2-Oxobutanoate => (S)-2-Aceto-2-hydroxybutanoate. Pyruvate + 2-Oxobutanoate <=> (S)-2-Aceto-2-hydroxybutanoate + CO2 (R08648, EC 2.2.1.6). Catalysed by acetolactate synthase II small subunit: PEM_14220.
Step 7: (S)-2-Aceto-2-hydroxybutanoate <=> (R)-3-Hydroxy-3-methyl-2-oxopentanoate (R05069, EC 1.1.1.86). Catalysed by ketol-acid reductoisomerase: PEM_14210.
Step 8: (R)-3-Hydroxy-3-methyl-2-oxopentanoate => (R)-2,3-Dihydroxy-3-methylpentanoate. (R)-2,3-Dihydroxy-3-methylpentanoate + NADP+ <=> (R)-3-Hydroxy-3-methyl-2-oxopentanoate + NADPH + H+ (R05068, EC 1.1.1.86). Catalysed by ketol-acid reductoisomerase: PEM_14210.
Step 9: (R)-2,3-Dihydroxy-3-methylpentanoate => (S)-3-Methyl-2-oxopentanoic acid. (R)-2,3-Dihydroxy-3-methylpentanoate <=> (S)-3-Methyl-2-oxopentanoic acid + H2O (R05070, EC 4.2.1.9). Catalysed by dihydroxy-acid dehydratase: PEM_17435.
Step 10: (S)-3-Methyl-2-oxopentanoic acid <=> L-Isoleucine. L-Isoleucine + 2-Oxoglutarate <=> (S)-3-Methyl-2-oxopentanoic acid + L-Glutamate (R02199, EC 2.6.1.42). Catalysed by branched-chain amino acid aminotransferase: PEM_02095.

Reaction sequence 2
Step 1: L-Aspartate => 4-Phospho-L-aspartate. ATP + L-Aspartate <=> ADP + 4-Phospho-L-aspartate (R00480, EC 2.7.2.4). Catalysed by bifunctional aspartokinase / homoserine dehydrogenase 1: PEM_07205; bifunctional diaminopimelate decarboxylase / aspartate kinase: lysA (PEM_03540).
Step 2: 4-Phospho-L-aspartate => L-Aspartate 4-semialdehyde. L-Aspartate 4-semialdehyde + Orthophosphate + NADP+ <=> 4-Phospho-L-aspartate + NADPH + H+ (R02291, EC 1.2.1.11). Catalysed by aspartate-semialdehyde dehydrogenase: PEM_11675.
Step 3: L-Aspartate 4-semialdehyde => (2S,4S)-4-Hydroxy-2,3,4,5-tetrahydrodipicolinate. L-Aspartate 4-semialdehyde + Pyruvate <=> (2S,4S)-4-Hydroxy-2,3,4,5-tetrahydrodipicolinate + H2O (R10147, EC 4.3.3.7). Catalysed by 4-hydroxy-tetrahydrodipicolinate synthase: PEM_06055.
Step 4: (2S,4S)-4-Hydroxy-2,3,4,5-tetrahydrodipicolinate => 2,3,4,5-Tetrahydrodipicolinate. 2,3,4,5-Tetrahydrodipicolinate + NAD+ + H2O <=> (2S,4S)-4-Hydroxy-2,3,4,5-tetrahydrodipicolinate + NADH + H+ (R04198, EC 1.17.1.8). Catalysed by 4-hydroxy-tetrahydrodipicolinate reductase: PEM_07480. Alternatively: 2,3,4,5-Tetrahydrodipicolinate + NADP+ + H2O <=> (2S,4S)-4-Hydroxy-2,3,4,5-tetrahydrodipicolinate + NADPH + H+ (R04199, EC 1.17.1.8). Catalysed by 4-hydroxy-tetrahydrodipicolinate reductase: PEM_07480.
Step 5: 2,3,4,5-Tetrahydrodipicolinate => N-Succinyl-2-L-amino-6-oxoheptanedioate. Succinyl-CoA + 2,3,4,5-Tetrahydrodipicolinate + H2O <=> CoA + N-Succinyl-2-L-amino-6-oxoheptanedioate (R04365, EC 2.3.1.117). Catalysed by 2,3,4,5-tetrahydropyridine-2,6-dicarboxylate N-succinyltransferase: dapD (PEM_04885).
Step 6: N-Succinyl-2-L-amino-6-oxoheptanedioate => N-Succinyl-LL-2,6-diaminoheptanedioate. N-Succinyl-LL-2,6-diaminoheptanedioate + 2-Oxoglutarate <=> N-Succinyl-2-L-amino-6-oxoheptanedioate + L-Glutamate (R04475, EC 2.6.1.17). Catalysed by acetylornithine/N-succinyldiaminopimelate aminotransferase: PEM_14035.
Step 7: N-Succinyl-LL-2,6-diaminoheptanedioate => LL-2,6-Diaminoheptanedioate. N-Succinyl-LL-2,6-diaminoheptanedioate + H2O <=> Succinate + LL-2,6-Diaminoheptanedioate (R02734, EC 3.5.1.18). Catalysed by succinyl-diaminopimelate desuccinylase: dapE (PEM_04900).
Step 8: LL-2,6-Diaminoheptanedioate <=> meso-2,6-Diaminoheptanedioate (R02735, EC 5.1.1.7). Catalysed by diaminopimelate epimerase: PEM_14960.
Step 9: meso-2,6-Diaminoheptanedioate => L-Lysine. meso-2,6-Diaminoheptanedioate <=> L-Lysine + CO2 (R00451, EC 4.1.1.20). Catalysed by bifunctional diaminopimelate decarboxylase / aspartate kinase: lysA.

Reaction sequence 3
Step 1: L-Glutamate => N-Acetyl-L-glutamate. Acetyl-CoA + L-Glutamate <=> CoA + N-Acetyl-L-glutamate (R00259, EC 2.3.1.1). Catalysed by bifunctional N-acetylglutamate synthase/kinase: PEM_16025.
Step 2: N-Acetyl-L-glutamate => N-Acetyl-L-glutamate 5-phosphate. ATP + N-Acetyl-L-glutamate <=> ADP + N-Acetyl-L-glutamate 5-phosphate (R02649, EC 2.7.2.8). Catalysed by bifunctional N-acetylglutamate synthase/kinase: PEM_16025.
Step 3: N-Acetyl-L-glutamate 5-phosphate => N-Acetyl-L-glutamate 5-semialdehyde. N-Acetyl-L-glutamate 5-semialdehyde + Orthophosphate + NADP+ <=> N-Acetyl-L-glutamate 5-phosphate + NADPH + H+ (R03443, EC 1.2.1.38). Catalysed by N-acetyl-gamma-glutamyl-phosphate reductase: PEM_16015.
Step 4: N-Acetyl-L-glutamate 5-semialdehyde => N-Acetylornithine. N-Acetylornithine + 2-Oxoglutarate <=> N-Acetyl-L-glutamate 5-semialdehyde + L-Glutamate (R02283, EC 2.6.1.11). Catalysed by acetylornithine/N-succinyldiaminopimelate aminotransferase: PEM_14035.
Step 5: N-Acetylornithine + Carbamoyl phosphate => N-Acetyl-L-citrulline. Carbamoyl phosphate + N-Acetylornithine <=> Orthophosphate + N-Acetyl-L-citrulline (R07245, EC 2.1.3.9). Catalysed by N-acetylornithine carbamoyltransferase: PEM_16040.
Step 6: N-Acetyl-L-citrulline => L-Citrulline. N-Acetyl-L-citrulline + H2O <=> Acetate + L-Citrulline (R09107, EC 3.5.1.16). Catalysed by acetylornithine deacetylase: PEM_16030.
Step 7: L-Citrulline + L-Aspartate => N-(L-Arginino)succinate. ATP + L-Citrulline + L-Aspartate <=> AMP + Diphosphate + N-(L-Arginino)succinate (R01954, EC 6.3.4.5). Catalysed by argininosuccinate synthase: PEM_16035.
Step 8: N-(L-Arginino)succinate => L-Arginine + Fumarate. N-(L-Arginino)succinate <=> Fumarate + L-Arginine (R01086, EC 4.3.2.1). Catalysed by argininosuccinate lyase: argH (PEM_16010).

Reaction sequence 4 (genes listed for only part of it)
Step 1: 5-Phospho-alpha-D-ribose 1-diphosphate => 1-(5-Phospho-D-ribosyl)-ATP. 1-(5-Phospho-D-ribosyl)-ATP + Diphosphate <=> ATP + 5-Phospho-alpha-D-ribose 1-diphosphate (R01071, EC 2.4.2.17). Catalysed by ATP phosphoribosyltransferase: PEM_07235.
Step 2: 1-(5-Phospho-D-ribosyl)-ATP => Phosphoribosyl-AMP. 1-(5-Phospho-D-ribosyl)-ATP + H2O <=> Phosphoribosyl-AMP + Diphosphate (R04035, EC 3.6.1.31). Catalysed by phosphoribosyl-AMP cyclohydrolase / phosphoribosyl-ATP pyrophosphohydrolase: PEM_07270.
Step 3: Phosphoribosyl-AMP => 5-(5-Phospho-D-ribosylaminoformimino)-1-(5-phosphoribosyl)-imidazole-4-carboxamide. Phosphoribosyl-AMP + H2O <=> 5-(5-Phospho-D-ribosylaminoformimino)-1-(5-phosphoribosyl)-imidazole-4-carboxamide (R04037, EC 3.5.4.19). Catalysed by phosphoribosyl-AMP cyclohydrolase / phosphoribosyl-ATP pyrophosphohydrolase: PEM_07270.
Step 4: 5-(5-Phospho-D-ribosylaminoformimino)-1-(5-phosphoribosyl)-imidazole-4-carboxamide <=> N-(5'-Phospho-D-1'-ribulosylformimino)-5-amino-1-(5''-phospho-D-ribosyl)-4-imidazolecarboxamide (R04640, EC 5.3.1.16). Catalysed by phosphoribosylformimino-5-aminoimidazole carboxamide ribotide isomerase: hisA (PEM_07260).
Step 5: N-(5'-Phospho-D-1'-ribulosylformimino)-5-amino-1-(5''-phospho-D-ribosyl)-4-imidazolecarboxamide => D-erythro-1-(Imidazol-4-yl)glycerol 3-phosphate. N-(5'-Phospho-D-1'-ribulosylformimino)-5-amino-1-(5''-phospho-D-ribosyl)-4-imidazolecarboxamide + L-Glutamine <=> D-erythro-1-(Imidazol-4-yl)glycerol 3-phosphate + 1-(5'-Phosphoribosyl)-5-amino-4-imidazolecarboxamide + L-Glutamate (R04558, EC 4.3.2.10). Catalysed by imidazole glycerol-phosphate synthase subunit HisF: PEM_07265; imidazole glycerol-phosphate synthase subunit HisH: hisH (PEM_07255).
Step 6: D-erythro-1-(Imidazol-4-yl)glycerol 3-phosphate => 3-(Imidazol-4-yl)-2-oxopropyl phosphate. D-erythro-1-(Imidazol-4-yl)glycerol 3-phosphate <=> 3-(Imidazol-4-yl)-2-oxopropyl phosphate + H2O (R03457, EC 4.2.1.19). Catalysed by imidazoleglycerol-phosphate dehydratase / histidinol-phosphatase: PEM_07250.
Step 7: 3-(Imidazol-4-yl)-2-oxopropyl phosphate => L-Histidinol phosphate. Reaction R03243.
Step 8: L-Histidinol phosphate => L-Histidinol. L-Histidinol phosphate + H2O <=> L-Histidinol + Orthophosphate (R03013, EC 3.1.3.15). Catalysed by imidazoleglycerol-phosphate dehydratase / histidinol-phosphatase: PEM_07250.
Step 9: L-Histidinol => L-Histidinal. L-Histidinol + NAD+ <=> L-Histidinal + NADH + H+ (R03012, EC 1.1.1.23). Catalysed by histidinol dehydrogenase: hisD (PEM_07240).
Step 10: L-Histidinal => L-Histidine. L-Histidinal + H2O + NAD+ <=> L-Histidine + NADH + H+ (R01163, EC 1.1.1.23). Catalysed by histidinol dehydrogenase: hisD.

Reaction sequence 5 (genes listed for only part of it)
Step 1: Phosphoenolpyruvate + D-Erythrose 4-phosphate => 2-Dehydro-3-deoxy-D-arabino-heptonate 7-phosphate. Reaction R01826.
Step 2: 2-Dehydro-3-deoxy-D-arabino-heptonate 7-phosphate => 3-Dehydroquinate. 2-Dehydro-3-deoxy-D-arabino-heptonate 7-phosphate <=> 3-Dehydroquinate + Orthophosphate (R03083, EC 4.2.3.4). Catalysed by 3-dehydroquinate synthase: PEM_12620.
Step 3: 3-Dehydroquinate => 3-Dehydroshikimate. 3-Dehydroquinate <=> 3-Dehydroshikimate + H2O (R03084, EC 4.2.1.10). Catalysed by 3-dehydroquinate dehydratase I: PEM_19440; 3-dehydroquinate dehydratase II: aroQ (PEM_15710).
Step 4: 3-Dehydroshikimate => Shikimate. Shikimate + NADP+ <=> 3-Dehydroshikimate + NADPH + H+ (R02413, EC 1.1.1.25). Catalysed by shikimate dehydrogenase: PEM_17450.
Step 5: Shikimate => Shikimate 3-phosphate. ATP + Shikimate <=> ADP + Shikimate 3-phosphate (R02412, EC 2.7.1.71). Catalysed by shikimate kinase: aroK (PEM_12615).
Step 6: Shikimate 3-phosphate => 5-O-(1-Carboxyvinyl)-3-phosphoshikimate. Phosphoenolpyruvate + Shikimate 3-phosphate <=> Orthophosphate + 5-O-(1-Carboxyvinyl)-3-phosphoshikimate (R03460, EC 2.5.1.19). Catalysed by 3-phosphoshikimate 1-carboxyvinyltransferase: aroA (PEM_10710).
Step 7: 5-O-(1-Carboxyvinyl)-3-phosphoshikimate => Chorismate. 5-O-(1-Carboxyvinyl)-3-phosphoshikimate <=> Chorismate + Orthophosphate (R01714, EC 4.2.3.5). Catalysed by chorismate synthase: PEM_11685.

Reaction sequence 6
Step 1: Glycerone phosphate <=> D-Glyceraldehyde 3-phosphate. D-Glyceraldehyde 3-phosphate <=> Glycerone phosphate (R01015, EC 5.3.1.1). Catalysed by triosephosphate isomerase (TIM): PEM_16595.
Step 2: D-Glyceraldehyde 3-phosphate <=> 3-Phospho-D-glyceroyl phosphate. D-Glyceraldehyde 3-phosphate + Orthophosphate + NAD+ <=> 3-Phospho-D-glyceroyl phosphate + NADH + H+ (R01061, EC 1.2.1.12). Catalysed by glyceraldehyde 3-phosphate dehydrogenase (phosphorylating): gap (PEM_13675).
Step 3: 3-Phospho-D-glyceroyl phosphate <=> 3-Phospho-D-glycerate. ATP + 3-Phospho-D-glycerate <=> ADP + 3-Phospho-D-glyceroyl phosphate (R01512, EC 2.7.2.3). Catalysed by phosphoglycerate kinase: pgk (PEM_12055).
Step 4: 3-Phospho-D-glycerate <=> 2-Phospho-D-glycerate. 2-Phospho-D-glycerate <=> 3-Phospho-D-glycerate (R01518, EC 5.4.2.11). Catalysed by 2,3-bisphosphoglycerate-dependent phosphoglycerate mutase: PEM_04475.
Step 5: 2-Phospho-D-glycerate <=> Phosphoenolpyruvate. 2-Phospho-D-glycerate <=> Phosphoenolpyruvate + H2O (R00658, EC 4.2.1.11). Catalysed by enolase 1/2/3: PEM_05765.
Step 6: Phosphoenolpyruvate => Pyruvate. ATP + Pyruvate <=> ADP + Phosphoenolpyruvate (R00200, EC 2.7.1.40). Catalysed by pyruvate kinase: pyk (PEM_12045).

Reaction sequence 7
Step 1: L-Aspartate => 4-Phospho-L-aspartate. Reaction R00480 (PEM_07205, lysA), as in step 1 of reaction sequence 2.
Step 2: 4-Phospho-L-aspartate => L-Aspartate 4-semialdehyde. Reaction R02291 (PEM_11675), as in step 2 of reaction sequence 2.
Step 3: L-Aspartate 4-semialdehyde => L-Homoserine. L-Homoserine + NAD+ <=> L-Aspartate 4-semialdehyde + NADH + H+ (R01773, EC 1.1.1.3). Catalysed by homoserine dehydrogenase: PEM_12680; bifunctional aspartokinase / homoserine dehydrogenase 1: PEM_07205. Alternatively: L-Homoserine + NADP+ <=> L-Aspartate 4-semialdehyde + NADPH + H+ (R01775, EC 1.1.1.3). Catalysed by homoserine dehydrogenase: PEM_12680; bifunctional aspartokinase / homoserine dehydrogenase 1: PEM_07205.
Step 4: L-Homoserine => O-Phospho-L-homoserine. ATP + L-Homoserine <=> ADP + O-Phospho-L-homoserine (R01771, EC 2.7.1.39). Catalysed by homoserine kinase: PEM_07210.
Step 5: O-Phospho-L-homoserine => L-Threonine. O-Phospho-L-homoserine + H2O <=> L-Threonine + Orthophosphate (R01466, EC 4.2.3.1). Catalysed by threonine synthase: PEM_07215.

Reaction sequence 8 (genes listed for only part of it)
Step 1: Chorismate => Anthranilate. Chorismate + Ammonia <=> Anthranilate + Pyruvate + H2O (R00985, EC 4.1.3.27). Catalysed by anthranilate synthase component I: PEM_16725; anthranilate synthase component II: PEM_16715. Alternatively: Chorismate + L-Glutamine <=> Anthranilate + Pyruvate + L-Glutamate (R00986, EC 4.1.3.27). Catalysed by anthranilate synthase component I: PEM_16725; anthranilate synthase component II: PEM_16715.
Step 2: Anthranilate => N-(5-Phospho-D-ribosyl)anthranilate. Reaction R01073.
Step 3: N-(5-Phospho-D-ribosyl)anthranilate <=> 1-(2-Carboxyphenylamino)-1-deoxy-D-ribulose 5-phosphate (R03509, EC 5.3.1.24). Catalysed by phosphoribosylanthranilate isomerase: PEM_11655.
Step 4: 1-(2-Carboxyphenylamino)-1-deoxy-D-ribulose 5-phosphate => Indoleglycerol phosphate. 1-(2-Carboxyphenylamino)-1-deoxy-D-ribulose 5-phosphate <=> Indoleglycerol phosphate + CO2 + H2O (R03508, EC 4.1.1.48). Catalysed by indole-3-glycerol phosphate synthase: PEM_16705.
Step 5: Indoleglycerol phosphate => L-Tryptophan. L-Serine + Indoleglycerol phosphate <=> L-Tryptophan + D-Glyceraldehyde 3-phosphate + H2O (R02722, EC 4.2.1.20). Catalysed by tryptophan synthase alpha chain: PEM_11610.

Reaction sequence 9
Step 1: D-Fructose 6-phosphate + D-Glyceraldehyde 3-phosphate <=> D-Erythrose 4-phosphate + D-Xylulose 5-phosphate (R01067, EC 2.2.1.1). Catalysed by transketolase: tkt (PEM_13720).
Step 2: D-Erythrose 4-phosphate + D-Fructose 6-phosphate <=> Sedoheptulose 7-phosphate + D-Glyceraldehyde 3-phosphate. Sedoheptulose 7-phosphate + D-Glyceraldehyde 3-phosphate <=> D-Erythrose 4-phosphate + D-Fructose 6-phosphate (R08575, EC 2.2.1.2). Catalysed by transaldolase: PEM_01985.
Step 3: Sedoheptulose 7-phosphate + D-Glyceraldehyde 3-phosphate <=> D-Ribose 5-phosphate + D-Xylulose 5-phosphate (R01641, EC 2.2.1.1). Catalysed by transketolase: tkt.
Step 4: D-Xylulose 5-phosphate <=> D-Ribulose 5-phosphate. D-Ribulose 5-phosphate <=> D-Xylulose 5-phosphate (R01529, EC 5.1.3.1). Catalysed by ribulose-phosphate 3-epimerase: PEM_16740.
Step 5: D-Ribulose 5-phosphate <=> D-Ribose 5-phosphate. D-Ribose 5-phosphate <=> D-Ribulose 5-phosphate (R01056, EC 5.3.1.6). Catalysed by ribose 5-phosphate isomerase A: PEM_13995.

Reaction sequence 10
Step 1: Chorismate <=> Prephenate (R01715, EC 5.4.99.5). Catalysed by chorismate mutase / prephenate dehydratase: PEM_10715.
Step 2: Prephenate => Phenylpyruvate. Prephenate <=> Phenylpyruvate + H2O + CO2 (R01373, EC 4.2.1.51). Catalysed by chorismate mutase / prephenate dehydratase: PEM_10715.
Step 3: Phenylpyruvate => L-Phenylalanine. L-Phenylalanine + 2-Oxoglutarate <=> Phenylpyruvate + L-Glutamate (R00694, EC 2.6.1.57). Catalysed by aromatic-amino-acid transaminase: PEM_18480.

Reaction sequence 11
Step 1: Chorismate => Prephenate. Reaction R01715 (PEM_10715), as in step 1 of reaction sequence 10.
Step 2: Prephenate => 3-(4-Hydroxyphenyl)pyruvate. Prephenate + NAD+ <=> 3-(4-Hydroxyphenyl)pyruvate + CO2 + NADH + H+ (R01728, EC 1.3.1.12). Catalysed by prephenate dehydrogenase: PEM_06555.
Step 3: 3-(4-Hydroxyphenyl)pyruvate => L-Tyrosine. L-Tyrosine + 2-Oxoglutarate <=> 3-(4-Hydroxyphenyl)pyruvate + L-Glutamate (R00734, EC 2.6.1.57). Catalysed by aromatic-amino-acid transaminase: PEM_18480.

Reaction sequence 12
Step 1: L-Glutamate => L-Glutamyl 5-phosphate. ATP + L-Glutamate <=> ADP + L-Glutamyl 5-phosphate (R00239, EC 2.7.2.11). Catalysed by glutamate 5-kinase: proB (PEM_16000).
Step 2: L-Glutamyl 5-phosphate => L-Glutamate 5-semialdehyde. L-Glutamate 5-semialdehyde + Orthophosphate + NADP+ <=> L-Glutamyl 5-phosphate + NADPH + H+ (R03313, EC 1.2.1.41). Catalysed by glutamate-5-semialdehyde dehydrogenase: PEM_15995.
Step 3: L-Glutamate 5-semialdehyde => (S)-1-Pyrroline-5-carboxylate. L-Glutamate 5-semialdehyde <=> (S)-1-Pyrroline-5-carboxylate + H2O (R03314). Non-enzymatic.
Step 4: (S)-1-Pyrroline-5-carboxylate => L-Proline. L-Proline + NADP+ <=> (S)-1-Pyrroline-5-carboxylate + NADPH + H+ (R01251, EC 1.5.1.2). Catalysed by pyrroline-5-carboxylate reductase: PEM_03145.

Reaction sequence 13
Step 1: L-Serine + L-Homocysteine => L-Cystathionine. L-Serine + L-Homocysteine <=> L-Cystathionine + H2O (R01290, EC 4.2.1.22). Catalysed by cystathionine beta-synthase: PEM_00980.
Step 2: L-Cystathionine => L-Cysteine. L-Cystathionine + H2O <=> L-Cysteine + Ammonia + 2-Oxobutanoate (R01001, EC 4.4.1.1). Catalysed by cystathionine gamma-lyase: PEM_00985.

Reaction sequence 14 (genes listed for only part of it)
Step 1: L-Aspartate => 4-Phospho-L-aspartate. Reaction R00480 (PEM_07205, lysA), as in step 1 of reaction sequence 2.
Step 2: 4-Phospho-L-aspartate => L-Aspartate 4-semialdehyde. Reaction R02291 (PEM_11675), as in step 2 of reaction sequence 2.
Step 3: L-Aspartate 4-semialdehyde => L-Homoserine. Reaction R01773 (PEM_12680, PEM_07205), as in step 3 of reaction sequence 7. Alternatively: Reaction R01775 (PEM_12680, PEM_07205), as in step 3 of reaction sequence 7.
Step 4: L-Homoserine => O-Succinyl-L-homoserine. Reaction R01777.
Step 5: O-Succinyl-L-homoserine => L-Cystathionine. O-Succinyl-L-homoserine + L-Cysteine <=> L-Cystathionine + Succinate (R03260, EC 2.5.1.48). Catalysed by cystathionine gamma-synthase: metB (PEM_12685).
Step 6: From the product of step 3: L-Homoserine => O-Phospho-L-homoserine. Reaction R01771 (PEM_07210), as in step 4 of reaction sequence 7.
Step 7: O-Phospho-L-homoserine => L-Cystathionine. Reaction R13363.
Step 8: L-Cystathionine => L-Homocysteine. Reaction R01286.
Step 9: L-Homocysteine => L-Methionine. 5-Methyltetrahydropteroyltri-L-glutamate + L-Homocysteine <=> Tetrahydropteroyltri-L-glutamate + L-Methionine (R04405, EC 2.1.1.14). Catalysed by 5-methyltetrahydropteroyltriglutamate--homocysteine methyltransferase: PEM_08710.

Reaction sequence 15 (genes listed for only part of it)
Step 1: Oxaloacetate + Acetyl-CoA => Citrate. Citrate + CoA <=> Acetyl-CoA + H2O + Oxaloacetate (R00351, EC 2.3.3.1, 2.3.3.5). Catalysed by citrate synthase: gltA (PEM_13835); 2-methylcitrate synthase: PEM_12580.
Step 2: Citrate => Isocitrate. Reaction R01325 then R01900 or R01324.
Step 3: Isocitrate => 2-Oxoglutarate. Isocitrate + NADP+ <=> Oxalosuccinate + NADPH + H+ (R01899, EC 1.1.1.42). Catalysed by isocitrate dehydrogenase: PEM_15870. Then: Oxalosuccinate <=> 2-Oxoglutarate + CO2 (R00268, EC 1.1.1.42). Catalysed by isocitrate dehydrogenase: PEM_15870. Alternatively: Isocitrate + NADP+ <=> 2-Oxoglutarate + CO2 + NADPH + H+ (R00267, EC 1.1.1.42). Catalysed by isocitrate dehydrogenase: PEM_15870. Alternatively: Isocitrate + NAD+ <=> 2-Oxoglutarate + CO2 + NADH + H+ (R00709, EC 1.1.1.41). Catalysed by isocitrate dehydrogenase (NAD+): PEM_02690.

Reaction sequence 16 (genes listed for only part of it)
Step 1: Pyruvate => (R)-2-Methylmalate. Reaction R07399.
Step 2: (R)-2-Methylmalate => 2-Methylmaleate. (R)-2-Methylmalate <=> 2-Methylmaleate + H2O (R03896, EC 4.2.1.35). Catalysed by 3-isopropylmalate/(R)-2-methylmalate dehydratase large subunit: leuC (PEM_14240); 3-isopropylmalate/(R)-2-methylmalate dehydratase small subunit: leuD (PEM_14245).
Step 3: 2-Methylmaleate => D-erythro-3-Methylmalate. 2-Methylmaleate + H2O <=> D-erythro-3-Methylmalate (R03898, EC 4.2.1.35). Catalysed by 3-isopropylmalate/(R)-2-methylmalate dehydratase large subunit: leuC; 3-isopropylmalate/(R)-2-methylmalate dehydratase small subunit: leuD.
Step 4: D-erythro-3-Methylmalate => 2-Oxobutanoate. 2-Oxobutanoate + CO2 + NADH + H+ <=> D-erythro-3-Methylmalate + NAD+ (R00994, EC 1.1.1.85). Catalysed by 3-isopropylmalate dehydrogenase: leuB (PEM_14250).

Reaction sequence 17 (genes listed for only part of it)
Step 1: 3-Phospho-D-glycerate <=> 3-Phosphonooxypyruvate. 3-Phospho-D-glycerate + NAD+ <=> 3-Phosphonooxypyruvate + NADH + H+ (R01513, EC 1.1.1.95). Catalysed by D-3-phosphoglycerate dehydrogenase / 2-oxoglutarate reductase: PEM_07385.
Step 2: 3-Phosphonooxypyruvate <=> O-Phospho-L-serine. O-Phospho-L-serine + 2-Oxoglutarate <=> 3-Phosphonooxypyruvate + L-Glutamate (R04173, EC 2.6.1.52). Catalysed by phosphoserine aminotransferase: PEM_10720.
Step 3: O-Phospho-L-serine => L-Serine. Reaction R00582.

Further reactions
* L-Methionine => S-Adenosyl-L-methionine. Orthophosphate + Diphosphate + S-Adenosyl-L-methionine <=> ATP + L-Methionine + H2O (R00177, EC 2.5.1.6). Catalysed by S-adenosylmethionine synthetase: PEM_01725.
* N-Acetylornithine => L-Ornithine. N-Acetylornithine + H2O <=> Acetate + L-Ornithine (R00669, EC 3.5.1.16). Catalysed by acetylornithine deacetylase: PEM_16030.
* L-Arginine => L-Ornithine + Urea. L-Arginine + H2O <=> L-Ornithine + Urea (R00551, EC 3.5.3.1). Catalysed by arginase: rocF (PEM_19845).
* D-Fructose 6-phosphate <=> D-Fructose 1,6-bisphosphate. ATP + D-Fructose 6-phosphate <=> ADP + D-Fructose 1,6-bisphosphate (R00756, EC 2.7.1.11). Catalysed by ATP-dependent phosphofructokinase / diphosphate-dependent phosphofructokinase: PEM_14095.
* D-Fructose 1,6-bisphosphate <=> D-Glyceraldehyde 3-phosphate. D-Fructose 1,6-bisphosphate <=> Glycerone phosphate + D-Glyceraldehyde 3-phosphate (R01068, EC 4.1.2.13). Catalysed by fructose-bisphosphate aldolase, class I: PEM_12040.
* Prephenate => L-Arogenate. Oxaloacetate + L-Arogenate <=> L-Aspartate + Prephenate (R01731, EC 2.6.1.57). Catalysed by aromatic-amino-acid transaminase: PEM_18480.
* L-Arogenate => L-Phenylalanine. L-Arogenate <=> L-Phenylalanine + H2O + CO2 (R00691, EC 4.2.1.51). Catalysed by chorismate mutase / prephenate dehydratase: PEM_10715.
* O-Acetyl-L-serine + Hydrogen sulfide => L-Cysteine. O-Acetyl-L-serine + Hydrogen sulfide <=> L-Cysteine + Acetate (R00897, EC 2.5.1.47). Catalysed by cysteine synthase: cysK (PEM_12025), PEM_15040.
* D-Ribose 5-phosphate => 5-Phospho-alpha-D-ribose 1-diphosphate. ATP + D-Ribose 5-phosphate <=> AMP + 5-Phospho-alpha-D-ribose 1-diphosphate (R01049, EC 2.7.6.1). Catalysed by ribose-phosphate pyrophosphokinase: PEM_02170.
* 3-Methyl-2-oxobutanoic acid => alpha-Isopropylmalate. alpha-Isopropylmalate + CoA <=> Acetyl-CoA + 3-Methyl-2-oxobutanoic acid + H2O (R01213, EC 2.3.3.13). Catalysed by 2-isopropylmalate synthase: PEM_14230.
* alpha-Isopropylmalate => (2R,3S)-3-Isopropylmalate. (2R,3S)-3-Isopropylmalate <=> alpha-Isopropylmalate (R10170, EC 4.2.1.33). Catalysed by 3-isopropylmalate/(R)-2-methylmalate dehydratase large subunit: leuC; 3-isopropylmalate/(R)-2-methylmalate dehydratase small subunit: leuD.
* (2R,3S)-3-Isopropylmalate => 4-Methyl-2-oxopentanoate. (2R,3S)-3-Isopropylmalate + NAD+ <=> 4-Methyl-2-oxopentanoate + CO2 + NADH + H+ (R10052, EC 1.1.1.85). Catalysed by 3-isopropylmalate dehydrogenase: leuB.
* L-Aspartate => L-Asparagine. ATP + L-Aspartate + L-Glutamine + H2O <=> AMP + Diphosphate + L-Asparagine + L-Glutamate (R00578, EC 6.3.5.4). Catalysed by asparagine synthase (glutamine-hydrolysing): asnB (PEM_00910), asnB (PEM_04905), asnB (PEM_11210).
* L-Glutamate => L-Glutamine. ATP + L-Glutamate + Ammonia <=> ADP + Orthophosphate + L-Glutamine (R00253, EC 6.3.1.2). Catalysed by glutamine synthetase: PEM_05210, glnA (PEM_18915).
* L-Glutamine => L-Glutamate. 2 L-Glutamate + NADP+ <=> L-Glutamine + 2-Oxoglutarate + NADPH + H+ (R00114, EC 1.4.1.13). Catalysed by glutamate synthase (NADPH) large chain: PEM_18705; glutamate synthase (NADPH) small chain: PEM_18700.
* Glycine <=> L-Serine. 5,10-Methylenetetrahydrofolate + Glycine + H2O <=> Tetrahydrofolate + L-Serine (R00945, EC 2.1.2.1). Catalysed by glycine hydroxymethyltransferase: glyA (PEM_01390).
* L-Serine => Pyruvate. L-Serine <=> Pyruvate + Ammonia (R00220, EC 4.3.1.17). Catalysed by L-serine dehydratase: PEM_12670.
* 2-Oxoglutarate <=> L-Glutamate. L-Alanine + 2-Oxoglutarate <=> Pyruvate + L-Glutamate (R00258, EC 2.6.1.2). Catalysed by alanine-synthesizing transaminase: PEM_14415.
* (S)-1-Pyrroline-5-carboxylate => L-Proline. L-Proline + NAD+ <=> (S)-1-Pyrroline-5-carboxylate + NADH + H+ (R01248, EC 1.5.1.2). Catalysed by pyrroline-5-carboxylate reductase: PEM_03145.
* O-Phospho-L-serine => L-Cysteine. O-Phospho-L-serine + Hydrogen sulfide <=> L-Cysteine + Orthophosphate (R07274, EC 2.5.1.47). Catalysed by cysteine synthase: cysK, PEM_15040.
* L-Phenylalanine => L-Tyrosine. Tetrahydrobiopterin + L-Phenylalanine + Oxygen <=> Dihydrobiopterin + L-Tyrosine + H2O (R01795, EC 1.14.16.1). Catalysed by phenylalanine-4-hydroxylase: PEM_18535.
* L-Histidinol => L-Histidine. L-Histidinol + 2 NAD+ + H2O <=> L-Histidine + 2 NADH + 2 H+ (R01158, EC 1.1.1.23). Catalysed by histidinol dehydrogenase: hisD.
* L-Leucine <=> 4-Methyl-2-oxopentanoate. L-Leucine + 2-Oxoglutarate <=> 4-Methyl-2-oxopentanoate + L-Glutamate (R01090, EC 2.6.1.42). Catalysed by branched-chain amino acid aminotransferase: PEM_02095.

This pathway is Biosynthesis of amino acids - Stenotrophomonas sp. Pemsol.
KEGG pathway steo01230
Class: Pathway map

Modules complete in this genome
* Valine/isoleucine biosynthesis, pyruvate => valine / 2-oxobutanoate => isoleucine (M00019)
* Shikimate pathway, phosphoenolpyruvate + erythrose-4P => chorismate (M00022)
* Tryptophan biosynthesis, chorismate => tryptophan (M00023)
* Phenylalanine biosynthesis, chorismate => phenylpyruvate => phenylalanine (M00024)
* Tyrosine biosynthesis, chorismate => HPP => tyrosine (M00025)
* Histidine biosynthesis, PRPP => histidine (M00026)
* Ornithine biosynthesis, glutamate => ornithine (M00028)
* Cysteine biosynthesis, homocysteine + serine => cysteine (M00338)
* Glycolysis, core module involving three-carbon compounds (M00002)
* PRPP biosynthesis, ribose-5P => PRPP (M00005)
* Pentose phosphate pathway, non-oxidative phase, fructose-6P => ribose-5P (M00007)
* Proline biosynthesis, glutamate => proline (M00015)
* Lysine biosynthesis, succinyl-DAP pathway, aspartate => lysine (M00016)
* Threonine biosynthesis, aspartate => homoserine => threonine (M00018)
* Isoleucine biosynthesis, threonine => 2-oxobutanoate => isoleucine (M00570)
* Leucine biosynthesis, 2-oxoisovalerate => 2-oxoisocaproate (M00432)
* Arginine biosynthesis, glutamate => acetylcitrulline => arginine (M00845)
